279808.8 (emmamglass/PATHGENN): Chloroalkane and chloroalkene degradation
Organism: Staphylococcus haemolyticus JCSC1435
7 reactions and 9 genes.
The model file names no subsystems; reactions are grouped by the subsystem or pathway that their identifiers have in BiGG, VMH, KEGG or MetaCyc, so a group may be only a fragment of its pathway.
The model names genes by KEGG entries, such as dia:Dtpsy_1592. These are probably homologs, not this organism's own genes.

- cis-1,3-Dichloropropene + H2O <-> H+ + Cl- + cis-3-Chloro-2-propene-1-ol in the cytosol. cis-1,3-Dichloropropene chlorohydrolase (EC 3.8.1.5), encoded by dia:Dtpsy_1592.
- Dutch liquid + H2O <-> 2-Chloroethanol + H+ + Cl- in the cytosol. 1,2-Dichloroethane halidohydrolase (EC 3.8.1.5), encoded by dia:Dtpsy_1592.
- trans-1,3-Dichloropropene + H2O <-> trans-3-Chloro-2-propene-1-ol + H+ + Cl- in the cytosol. trans-1,3-Dichloropropene chlorohydrolase (EC 3.8.1.5), encoded by dia:Dtpsy_1592.
- cis-3-Chloro-2-propene-1-ol + NAD <-> cis-3-Chloroallyl aldehyde + NADH + H+ in the cytosol. cis-3-Chloro-2-propene-1-ol:NAD+ oxidoreductase (EC 1.1.1.1), encoded by std:SPPN_10495 or sha:SH0373 or reh:H16_B1699 or efa:EF0111.
- H2O + cis-3-Chloroallyl aldehyde -> cis-3-Chloroacrylic acid + 3 H+ in the cytosol. rxn06890 (EC 1.2.1.3), encoded by sha:SH0913 or sha:SH1033 or sha:SH0547.
- Ethyne + H2O + ATP + H+ + Reducedferredoxin <-> Ethylene + ADP + Phosphate + Oxidizedferredoxin in the cytosol. Reduced Ferredoxin:Acetylene Oxidoreductase (Atp-Hydrolysing) (EC 1.18.6.1), encoded by mfs:MFS40622_1279.
- 2-Chloroethanal + H2O + NAD <-> Chloroacetic acid + NADH + 2 H+ in the cytosol. Chloroacetaldehyde:NAD+ oxidoreductase (EC 1.2.1.-, 1.2.1.3), encoded by sha:SH0913 or sha:SH1033 or sha:SH0547.

Genes: std:SPPN_10495, sha:SH0373, reh:H16_B1699, efa:EF0111, dia:Dtpsy_1592, mfs:MFS40622_1279, sha:SH0913, sha:SH1033, sha:SH0547